AGORA2 Enterococcus faecalis DAPTO 516: Thiamine metabolism
Organism: Enterococcus faecalis DAPTO 516
10 reactions and 19 genes.

reaction | equation | compartment | EC | gene rule | PMID
tRNA uracil 4-sulfurtransferase | Adenylyl-[ThiS protein] + S-sulfanylcysteine-[IscS protein] + Nicotinamide adenine dinucleotide phosphate - reduced ⇌ AMP + HS-[IscS protein] + Nicotinamide adenine dinucleotide phosphate + Thiocarboxy-[ThiS protein] | cytosol | - | 749490.3.141_15.peg | -
thiazole phosphate synthesis | ATP + L-cysteine + 1-deoxy-D-xylulose 5-phosphate + L-tyrosine → 4-Hydroxy-benzyl alcohol + 4-Methyl-5-(2-phosphoethyl)-thiazole + L-alanine + AMP + Carbon dioxide + Water + proton + Diphosphate | cytosol | - | unknown gene and (HMPREF9493_RS14135 or WP_002356959.1 or WP_002360007.1 or HMPREF9493_RS12055 or WP_002368984.1) and unknown genes | -
thiamine-phosphate diphosphorylase | 2-Methyl-4-amino-5-hydroxymethylpyrimidine diphosphate + 4-Methyl-5-(2-phosphoethyl)-thiazole + proton → Diphosphate + Thiamin monophosphate | cytosol | 2.5.1.3 | HMPREF9493_RS14525 | -
thiamine-phosphate kinase | ATP + Thiamin monophosphate → ADP + Thiamine diphosphate | cytosol | 2.7.4.16 | HMPREF9493_RS14960 or WP_002355777.1 | -
Thiamine-phosphate diphosphorylase | 2-Methyl-4-amino-5-hydroxymethylpyrimidine diphosphate + 4-Methyl-5-[2-(phosphonooxy)ethyl]-1,3-thiazole-2-carboxylate + 2 proton ⇌ Carbon dioxide + Diphosphate + Thiamin monophosphate | cytosol | - | 749490.3.2141_5.peg | -
Thiamin Pyrophosphokinase (Ec 2.7.6.2) | ATP + Thiamin → AMP + proton + Thiamine diphosphate | cytosol | 2.7.6.2 | HMPREF9493_RS12950 | -
thiaminase | Water + Thiamin → 4-Amino-5-hydroxymethyl-2-methylpyrimidine + 4-Methyl-5-(2-hydroxyethyl)-thiazole + proton | cytosol | 3.5.99.2 | HMPREF9493_RS18000 or (HMPREF9493_RS16575 or HMPREF9493_RS16650 or WP_002355352.1) | -
hydroxymethylpyrimidine kinase (ATP) | 4-Amino-5-hydroxymethyl-2-methylpyrimidine + ATP → 4-Amino-2-methyl-5-phosphomethylpyrimidine + ADP + proton | cytosol | 2.7.1.49 | HMPREF9493_RS14530 | -
phosphomethylpyrimidine kinase | 4-Amino-2-methyl-5-phosphomethylpyrimidine + ATP → 2-Methyl-4-amino-5-hydroxymethylpyrimidine diphosphate + ADP | cytosol | 2.7.4.7 | 749490.3.2142_18.peg | -
hydroxyethylthiazole kinase | 4-Methyl-5-(2-hydroxyethyl)-thiazole + ATP → 4-Methyl-5-(2-phosphoethyl)-thiazole + ADP + proton | cytosol | 2.7.1.50 | WP_002368793.1 or HMPREF9493_RS14520 | -